O-glycan degradation in Bacteroides vulgatus ERR2230128
Subsystem of AGORA2 Bacteroides vulgatus ERR2230128, a genome-scale metabolic model of Bacteroides vulgatus ERR2230128, version 2.01. It holds 15 reactions.

1. Beta-galactosidase, mucin-type O-glycans, extracellular, periplasmatic (GALASE_OGLYCAN1epp)
   F1alpha + H2O → Core 6 + D-Galactose  (periplasm)

2. N-acetylglucosaminidase, mucin-type O-glycans, extracellular, periplasmatic (GLCNACASE_OGLYCAN1epp)
   Core 6 + H2O → Tn antigen + N-acetyl-D-glucosamine  (periplasm)

3. N-acetylgalactosaminidase, mucin-type O-glycans, extracellular, periplasmatic (GALNACASE_OGLYCAN1epp)
   Tn antigen + H2O → protein-linked serine or threonine residue (O-glycosylation site) + N-acetyl-D-galactosamine  (periplasm)

4. Beta-galactosidase, mucin-type O-glycans, extracellular, periplasmatic (GALASE_OGLYCAN3epp)
   Core 8 + H2O → Tn antigen + D-Galactose  (periplasm)

5. N-acetylgalactosaminidase, mucin-type O-glycans, extracellular, periplasmatic (GALNACASE_OGLYCAN2epp)
   Core 5 + H2O → Tn antigen + N-acetyl-D-galactosamine  (periplasm)

6. N-acetylgalactosaminidase, mucin-type O-glycans, extracellular, periplasmatic (GALNACASE_OGLYCAN3epp)
   Core 7 + H2O → Tn antigen + N-acetyl-D-galactosamine  (periplasm)

7. N-acetylglucosaminidase, mucin-type O-glycans, extracellular, periplasmatic (GLCNACASE_OGLYCAN2epp)
   GlcNAc-alpha-1,4-Core 2 + H2O → N-acetyl-D-glucosamine + Core 2  (periplasm)

8. N-acetylglucosaminidase, mucin-type O-glycans, extracellular, periplasmatic (GLCNACASE_OGLYCAN3epp)
   Core 2 + H2O → T antigen (core 1) + N-acetyl-D-glucosamine  (periplasm)

9. Beta-galactosidase, mucin-type O-glycans, extracellular, periplasmatic (GALASE_OGLYCAN2epp)
   T antigen (core 1) + H2O → Tn antigen + D-Galactose  (periplasm)

10. N-acetylglucosaminidase, mucin-type O-glycans, extracellular, periplasmatic (GLCNACASE_OGLYCAN4epp)
   GlcNAc-alpha-1,4-Core 1 + H2O → T antigen (core 1) + N-acetyl-D-glucosamine  (periplasm)

11. N-acetylglucosaminidase, mucin-type O-glycans, extracellular, periplasmatic (GLCNACASE_OGLYCAN5epp)
   Core 4 + H2O → N-acetyl-D-glucosamine + Core 3  (periplasm)

12. N-acetylglucosaminidase, mucin-type O-glycans, extracellular, periplasmatic (GLCNACASE_OGLYCAN6epp)
   Core 3 + H2O → Tn antigen + N-acetyl-D-glucosamine  (periplasm)

13. Sialidase, mucin-type O-glycans, extracellular, periplasmatic (SIAASE_OGLYCAN1epp)
   H2O + sialyl-Tn antigen → Tn antigen + N-acetylneuraminate  (periplasm)

14. Sialidase, mucin-type O-glycans, extracellular, periplasmatic (SIAASE_OGLYCAN2epp)
   disialyl-T antigen + H2O → N-acetylneuraminate + sialyl-T antigen  (periplasm)

15. Sialidase, mucin-type O-glycans, extracellular, periplasmatic (SIAASE_OGLYCAN3epp)
   H2O + sialyl-T antigen → T antigen (core 1) + N-acetylneuraminate  (periplasm)